# Ribosome - Jeongeupia sp. USM3
KEGG pathway jeu03010
Organism: Jeongeupia sp. USM3 (Prokaryotes > Bacteria > Betaproteobacteria > Jeongeupia)
Derived from the reference map by orthology, which does not show that the pathway is active here.
Only part of this genome's gene assignments is listed here.
Class: Genetic Information Processing > Translation

[Genes]
  BJP62_14270: 50S ribosomal protein L1 [K02863]
  BJP62_14410: 50S ribosomal protein L30 [K02907]
  BJP62_06820: 50S ribosomal protein L32 [K02911]
  BJP62_14295: 30S ribosomal protein S12 [K02950]
  rpsN (BJP62_14385): small subunit ribosomal protein S14 [K02954]
  BJP62_02850: 30S ribosomal protein S2 [K02967]
  BJP62_06920: 30S ribosomal protein S21 [K02970]
  BJP62_01210: 30S ribosomal protein S6 [K02990]
  BJP62_14300: 30S ribosomal protein S7 [K02992]
